Generated from BioCyc Pathway/Genome Database (streppneumo/isp): biotin biosynthesis I
Organism: an organism or community that the file does not name
8 reactions.
The model file names no subsystems; reactions are grouped by the subsystem or pathway that their identifiers have in BiGG, VMH, KEGG or MetaCyc, so a group may be only a fragment of its pathway.

- a malonyl-[acp] methyl ester: + a malonyl-[acp]: <=> a 3-oxo-glutaryl-[acp] methyl ester: + CO2: CO2 + a holo-[acyl-carrier protein]: in the CCO-CYTOSOL. 3-oxo-glutaryl-[acp] methyl ester synthase, no gene assigned.
- a glutaryl-[acp] methyl ester: + a malonyl-[acp]: <=> a 3-oxo-pimelyl-[acp] methyl ester: + CO2: CO2 + a holo-[acyl-carrier protein]: in the CCO-CYTOSOL. RXN-11479, no gene assigned.
- CO2: CO2 + 7,8-diaminopelargonate: C9H21N2O2 + ATP: C10H12N5O13P3 => 3 H+: H + dethiobiotin: C10H17N2O3 + phosphate: HO4P + ADP: C10H12N5O10P2 in the CCO-CYTOSOL. 7,8-Diaminononanoate:carbon-dioxide cyclo-ligase, no gene assigned.
- an enoylglutaryl-[acp] methyl ester: + NADPH: C21H26N7O17P3 + H+: H <=> a glutaryl-[acp] methyl ester: + NADP+: C21H25N7O17P3 in the CCO-CYTOSOL. RXN-11478, no gene assigned.
- an enoylpimelyl-[acp] methyl ester: + NADPH: C21H26N7O17P3 + H+: H <=> a pimelyl-[acp] methyl ester: + NADP+: C21H25N7O17P3 in the CCO-CYTOSOL. RXN-11482, no gene assigned.
- a 3R-hydroxyglutaryl-[acp] methyl ester: + NADP+: C21H25N7O17P3 <=> a 3-oxo-glutaryl-[acp] methyl ester: + NADPH: C21H26N7O17P3 + H+: H in the CCO-CYTOSOL. 3-oxo-glutaryl-[acp] methyl ester reductase, no gene assigned.
- a 3R-hydroxypimelyl-[acp] methyl ester: + NADP+: C21H25N7O17P3 <=> a 3-oxo-pimelyl-[acp] methyl ester: + NADPH: C21H26N7O17P3 + H+: H in the CCO-CYTOSOL. 3-oxo-pimeloyl-[acp] methyl ester reductase, no gene assigned.
- S-adenosyl-L-methionine: C15H23N6O5S + 7-keto-8-aminopelargonate: C9H17NO3 => S-adenosyl-4-methylthio-2-oxobutanoate: C15H19N5O6S + 7,8-diaminopelargonate: C9H21N2O2 in the CCO-CYTOSOL. S-Adenosyl-L-methionine:8-amino-7-oxononanoate aminotransferase, no gene assigned.